Starch and sucrose metabolism in Enterococcus faecalis 7330257 1
Subsystem of AGORA2 Enterococcus faecalis 7330257 1, a genome-scale metabolic model of Enterococcus faecalis 7330257 1, version 2.01. It holds 10 reactions and 10 genes.

- cellobiose + H2O -> 2 D-glucose in the cytosol. 1,4-beta-D-Glucan glucohydrolase (EC 3.2.1.21), encoded by Q9W_RS05790 or Q9W_RS04345 or Q9W_RS04320 or Q9W_RS10895. MetaNetX MNXR6106.
- H2O + alpha-Methyl-D-glucoside <-> D-glucose + methanol in the cytosol. beta-glucosidase (methyl-alpha-D-glucoside) (EC 3.2.1.21), encoded by Q9W_RS10895 or Q9W_RS05790 or Q9W_RS04345 or Q9W_RS04320. MetaNetX MNXR94312.
- H2O + beta-Methylglucoside <-> D-glucose + methanol in the cytosol. beta-glucosidase (EC 3.2.1.21), encoded by Q9W_RS10895 or Q9W_RS04320 or Q9W_RS04345 or Q9W_RS05790. MetaNetX MNXR94313.
- Maltose + phosphate <-> beta D-Glucose 1-phosphate + D-glucose in the cytosol. Maltose phosphorylase (EC 2.4.1.8), encoded by Q9W_RS11295 and unknown gene. MetaNetX MNXR93724.
- phosphate + Trehalose <-> beta D-Glucose 1-phosphate + D-glucose in the cytosol. alpha,alpha-Trehalose:orthophosphate beta-D-glucosyltransferase (EC 2.4.1.64), encoded by unknown gene and Q9W_RS11295. MetaNetX MNXR93767.
- H2O + Sucrose 6-phosphate -> D-Fructose + D-Glucose 6-phosphate in the cytosol. beta-fructofuranosidase (EC 3.2.1.26), no gene assigned. MetaNetX MNXR82862.
- phosphate + alpha,alpha-Trehalose 6-phosphate <-> D-Glucose 1-phosphate + D-Glucose 6-phosphate in the cytosol. trehalose 6-phosphate:phosphate b-D-glucosyltransferase (EC 2.4.1.216), encoded by Q9W_RS15900. MetaNetX MNXR70913.
- H2O + Maltose -> 2 D-glucose in the cytosol. Alpha-Glucosidase (EC 3.2.1.20), encoded by Q9W_RS04880. KEGG R00028; MetaNetX MNXR101350.
- H2O + Maltose 6-phosphate -> D-Glucose 6-phosphate + D-glucose in the cytosol. maltose-6-phosphate hydrolase (EC 3.2.1.122), no gene assigned. MetaNetX MNXR93691.
- Acetyl-CoA + Maltose <-> Acetyl-maltose + CoA in the cytosol. maltose O-acetyltransferase (EC 2.3.1.79), encoded by Q9W_RS17630 or Q9W_RS14975 or Q9W_RS03480. MetaNetX MNXR3392.

Genes: Q9W_RS05790, Q9W_RS04345, Q9W_RS04320, Q9W_RS10895, Q9W_RS04880, Q9W_RS17630, Q9W_RS14975, Q9W_RS03480, Q9W_RS11295, Q9W_RS15900